Cardiolipin Biosynthesis CL(18:4(6Z,9Z,12Z,15Z)/18:1(9Z)/18:1(9Z)/20:2(11Z,14Z)) (SMP0219693)

Organism: Homo sapiens
Category: Metabolic

Description:
Cardiolipin (CL) is an important component of the inner mitochondrial membrane where it constitutes about 20% of the total lipid composition. It is essential for the optimal function of numerous enzymes that are involved in mitochondrial energy metabolism (Wikipedia). Cardiolipin biosynthesis occurs mainly in the mitochondria, but there also exists an alternative synthesis route for CDP-diacylglycerol that takes place in the endoplasmic reticulum. This second route may supplement this pathway. All membrane-localized enzymes are coloured dark green in the image. First, dihydroxyacetone phosphate (or glycerone phosphate) from glycolysis is used by the cytosolic enzyme glycerol-3-phosphate dehydrogenase [NAD(+)] to synthesize sn-glycerol 3-phosphate. Second, the mitochondrial outer membrane enzyme glycerol-3-phosphate acyltransferase esterifies an acyl-group to the sn-1 position of sn-glycerol 3-phosphate to form 1-acyl-sn-glycerol 3-phosphate (lysophosphatidic acid or LPA). Third, the enzyme 1-acyl-sn-glycerol-3-phosphate acyltransferase converts LPA into phosphatidic acid (PA or 1,2-diacyl-sn-glycerol 3-phosphate) by esterifying an acyl-group to the sn-2 position of the glycerol backbone. PA is then transferred to the inner mitochondrial membrane to continue cardiolipin synthesis. Fourth, magnesium-dependent phosphatidate cytidylyltransferase catalyzes the conversion of PA into CDP-diacylglycerol. Fifth, CDP-diacylglycerol--glycerol-3-phosphate 3-phosphatidyltransferase synthesizes phosphatidylglycerophosphate (PGP). Sixth, phosphatidylglycerophosphatase and protein-tyrosine phosphatase dephosphorylates PGP to form phosphatidylglycerol (PG). Last, cardiolipin synthase catalyzes the synthesis of cardiolipin by transferring a phosphatidyl group from a second CDP-diacylglycerol to PG. It requires a divalent metal cation cofactor.

Proteins:
Glycerol-3-phosphate dehydrogenase [NAD(+)], cytoplasmic (GPD1, P21695); 1-Acyl-sn-glycerol-3-phosphate acyltransferase epsilon (AGPAT5, Q9NUQ2); Phosphatidate cytidylyltransferase 2 (CDS2, O95674); CDP-diacylglycerol--glycerol-3-phosphate 3-phosphatidyltransferase, mitochondrial (PGS1, Q32NB8); Phosphatidylglycerophosphatase and protein-tyrosine phosphatase 1 (PTPMT1, Q8WUK0); Cardiolipin synthase (CRLS1, Q9UJA2); Glycerol-3-phosphate acyltransferase

Genes in the diagram:
GPAM

Metabolites:
Coenzyme A; Cytidine monophosphate; Cytidine triphosphate; Dihydroxyacetone phosphate; Glycerol 3-phosphate; Hydrogen Ion; LysoPA(18:4(6Z,9Z,12Z,15Z)/0:0); NAD; NADH; Oleoyl-CoA; PA(18:4(6Z,9Z,12Z,15Z)/18:1(9Z)); PG(16:0/16:0); Phosphate; Pyrophosphate; Stearidonoyl-CoA; Water

Reactions among these elements:
1. Dihydroxyacetone phosphate + NADH => Glycerol 3-phosphate + NAD; enzyme: Glycerol-3-phosphate dehydrogenase [NAD(+)], cytoplasmic (GPD1)
2. Stearidonoyl-CoA + Glycerol 3-phosphate => Coenzyme A + LysoPA(18:4(6Z,9Z,12Z,15Z)/0:0); enzyme: Glycerol-3-phosphate acyltransferase (GPAM)

References:
PMID 16678169, PMID 21173190, PMID 22409430, PMID 16460752, PMID 24549054, PMID 7772607, PMID 14702039, PMID 17974005